One subsystem of 2026093.4 (emmamglass/bacterialvaginosis_interactions), a genome-scale metabolic model of Bifidobacteriaceae bacterium NR016: 3 reactions and 3 genes.
The model file names no subsystems; reactions are grouped by the subsystem or pathway that their identifiers have in BiGG, VMH, KEGG or MetaCyc, so a group may be only a fragment of its pathway.
The model names genes by KEGG entries, such as gva:HMPREF0424_1177. These are probably homologs, not this organism's own genes.

- dTDPglucose => dTDP-4-oxo-6-deoxy-D-glucose + H2O in the cytosol. Dtdp-Glucose 4,6-Dehydratase (EC 4.2.1.46), encoded by gva:HMPREF0424_1177.
- 6-O-phosphonato-alpha-D-glucopyranose => Inositol 3-phosphate in the cytosol. 1D-myo-inositol-3-phosphate lyase (isomerizing) (EC 5.5.1.4), encoded by gva:HMPREF0424_1276.
- Inositol 3-phosphate + H2O => Phosphate + L-Inositol in the cytosol. Myo-Inositol-1(Or 4)-Monophosphatase (EC 3.1.3.25), encoded by gva:HMPREF0424_0896.

Subsystem: Streptomycin biosynthesis